Pathway: Microbial metabolism in diverse environments - Drosophila hydei
KEGG pathway dhe01120
Organism: Drosophila hydei (Eukaryotes > Animals > Insects > Diptera)
Projected from a reference pathway through KEGG orthologs, so not all of it need apply to this organism.
Class: Pathway map

Pentose phosphate pathway (Pentose phosphate cycle) (module M00004, complete in this genome):
Step 1: beta-D-Glucose 6-phosphate <=> D-Glucono-1,5-lactone 6-phosphate. beta-D-Glucose 6-phosphate + NADP+ <=> D-Glucono-1,5-lactone 6-phosphate + NADPH + H+ (R02736, EC 1.1.1.363, 1.1.1.49). Catalysed by glucose-6-phosphate 1-dehydrogenase: Zw (111593408), 111599230. Alternatively: beta-D-Glucose 6-phosphate + NAD+ <=> D-Glucono-1,5-lactone 6-phosphate + NADH + H+ (R10907, EC 1.1.1.363). Catalysed by glucose-6-phosphate 1-dehydrogenase: Zw, 111599230.
Step 2: D-Glucono-1,5-lactone 6-phosphate <=> 6-Phospho-D-gluconate. D-Glucono-1,5-lactone 6-phosphate + H2O <=> 6-Phospho-D-gluconate (R02035, EC 3.1.1.31). Catalysed by 6-phosphogluconolactonase: 111602824.
Step 3: 6-Phospho-D-gluconate <=> D-Ribulose 5-phosphate. 6-Phospho-D-gluconate + NADP+ <=> D-Ribulose 5-phosphate + CO2 + NADPH + H+ (R01528, EC 1.1.1.44). Catalysed by 6-phosphogluconate dehydrogenase: Pgd (111593506). Alternatively: 6-Phospho-D-gluconate + NAD+ <=> D-Ribulose 5-phosphate + CO2 + NADH + H+ (R10221, EC 1.1.1.343). Catalysed by 6-phosphogluconate dehydrogenase: Pgd.
Step 4: D-Ribulose 5-phosphate <=> D-Xylulose 5-phosphate (R01529, EC 5.1.3.1). Catalysed by ribulose-phosphate 3-epimerase: Rpe (111604109).
Step 5: From the product of step 3: D-Ribulose 5-phosphate <=> D-Ribose 5-phosphate. D-Ribose 5-phosphate <=> D-Ribulose 5-phosphate (R01056, EC 5.3.1.6). Catalysed by ribose 5-phosphate isomerase A: Rpi (111593212).
Step 6: D-Ribose 5-phosphate + D-Xylulose 5-phosphate <=> Sedoheptulose 7-phosphate + D-Glyceraldehyde 3-phosphate. Sedoheptulose 7-phosphate + D-Glyceraldehyde 3-phosphate <=> D-Ribose 5-phosphate + D-Xylulose 5-phosphate (R01641, EC 2.2.1.1). Catalysed by transketolase: 111604969.
Step 7: Sedoheptulose 7-phosphate + D-Glyceraldehyde 3-phosphate <=> D-Erythrose 4-phosphate + D-Fructose 6-phosphate (R08575, EC 2.2.1.2). Catalysed by transaldolase: 111596673, Taldo (111600091).
Step 8: D-Erythrose 4-phosphate + D-Xylulose 5-phosphate <=> D-Fructose 6-phosphate + D-Glyceraldehyde 3-phosphate. D-Fructose 6-phosphate + D-Glyceraldehyde 3-phosphate <=> D-Erythrose 4-phosphate + D-Xylulose 5-phosphate (R01067, EC 2.2.1.1). Catalysed by transketolase: 111604969.
Step 9: D-Fructose 6-phosphate <=> alpha-D-Glucose 6-phosphate. alpha-D-Glucose 6-phosphate <=> D-Fructose 6-phosphate (R13199, EC 5.3.1.9). Catalysed by glucose-6-phosphate isomerase: Pgi (111598043).
Step 10: alpha-D-Glucose 6-phosphate <=> beta-D-Glucose 6-phosphate (R02739, EC 5.1.3.15, 5.3.1.9). Catalysed by glucose-6-phosphate 1-epimerase: 111594742; glucose-6-phosphate isomerase: Pgi.

Reductive pentose phosphate cycle (Calvin cycle) (module M00165, partly present):
Step 1: CO2 + D-Ribulose 1,5-bisphosphate <=> 3-Phospho-D-glycerate. Reaction R00024. No gene is listed for this step.
Step 2: 3-Phospho-D-glycerate <=> 3-Phospho-D-glyceroyl phosphate. ATP + 3-Phospho-D-glycerate <=> ADP + 3-Phospho-D-glyceroyl phosphate (R01512, EC 2.7.2.3). Catalysed by phosphoglycerate kinase: 111596048, 111596053.
Step 3: 3-Phospho-D-glyceroyl phosphate <=> D-Glyceraldehyde 3-phosphate. D-Glyceraldehyde 3-phosphate + Orthophosphate + NAD+ <=> 3-Phospho-D-glyceroyl phosphate + NADH + H+ (R01061, EC 1.2.1.12). Catalysed by glyceraldehyde 3-phosphate dehydrogenase (phosphorylating): 111592156, 111597049.
Step 4: D-Glyceraldehyde 3-phosphate <=> Glycerone phosphate (R01015, EC 5.3.1.1). Catalysed by triosephosphate isomerase (TIM): Tpi (111594478).
Step 5: D-Glyceraldehyde 3-phosphate + Glycerone phosphate <=> D-Fructose 1,6-bisphosphate. D-Fructose 1,6-bisphosphate <=> Glycerone phosphate + D-Glyceraldehyde 3-phosphate (R01068, EC 4.1.2.13). Catalysed by fructose-bisphosphate aldolase, class I: 111600241, 111600252.
Step 6: D-Fructose 1,6-bisphosphate <=> D-Fructose 6-phosphate. D-Fructose 1,6-bisphosphate + H2O <=> D-Fructose 6-phosphate + Orthophosphate (R00762, EC 3.1.3.11). Catalysed by fructose-1,6-bisphosphatase I: fbp (111597195).
Step 7: D-Fructose 6-phosphate + D-Glyceraldehyde 3-phosphate <=> D-Erythrose 4-phosphate + D-Xylulose 5-phosphate. Reaction R01067 (111604969), as in step 8 of module M00004.
Step 8: D-Erythrose 4-phosphate + Glycerone phosphate <=> Sedoheptulose 1,7-bisphosphate. Sedoheptulose 1,7-bisphosphate <=> Glycerone phosphate + D-Erythrose 4-phosphate (R01829, EC 4.1.2.13). Catalysed by fructose-bisphosphate aldolase, class I: 111600241, 111600252.
Step 9: From the product of step 7: D-Erythrose 4-phosphate + D-Fructose 6-phosphate <=> Sedoheptulose 7-phosphate + D-Glyceraldehyde 3-phosphate. Reaction R08575 (111596673, Taldo), as in step 7 of module M00004.
Step 10: From the product of step 8: Sedoheptulose 1,7-bisphosphate <=> Sedoheptulose 7-phosphate. Reaction R01845. No gene is listed for this step.
Step 11: Sedoheptulose 7-phosphate + D-Glyceraldehyde 3-phosphate <=> D-Ribose 5-phosphate + D-Xylulose 5-phosphate. Reaction R01641 (111604969), as in step 6 of module M00004.
Step 12: D-Ribose 5-phosphate <=> D-Ribulose 5-phosphate. Reaction R01056 (Rpi), as in step 5 of module M00004.
Step 13: From the product of step 11: D-Xylulose 5-phosphate <=> D-Ribulose 5-phosphate. Reaction R01529 (Rpe), as in step 4 of module M00004.
Step 14: D-Ribulose 5-phosphate <=> D-Ribulose 1,5-bisphosphate. Reaction R01523. No gene is listed for this step.

Further reactions:
* Acetyl-CoA <=> Malonyl-CoA. ATP + Acetyl-CoA + HCO3- <=> ADP + Orthophosphate + Malonyl-CoA (R00742, EC 6.4.1.2). Catalysed by acetyl-CoA carboxylase / biotin carboxylase 1: ACC (111604185).
* 3-Hydroxypropionyl-CoA <=> Propenoyl-CoA. 3-Hydroxypropionyl-CoA <=> Propenoyl-CoA + H2O (R03045, EC 4.2.1.17). Catalysed by enoyl-CoA hydratase: Echs1 (111595530); enoyl-CoA hydratase / long-chain 3-hydroxyacyl-CoA dehydrogenase: Mtpalpha (111603880).
* Succinate <=> Fumarate. Quinone + Succinate <=> Hydroquinone + Fumarate (R02164, EC 1.3.5.1). Catalysed by succinate dehydrogenase (ubiquinone) flavoprotein subunit: SdhA (111595070); succinate dehydrogenase (ubiquinone) iron-sulfur subunit: SdhBL (111600187), SdhB (111601542); succinate dehydrogenase (ubiquinone) cytochrome b560 subunit: SdhC (111600244), SdhCL (111600270); succinate dehydrogenase (ubiquinone) membrane anchor subunit: SdhD (111602977).
* Fumarate <=> (S)-Malate. (S)-Malate <=> Fumarate + H2O (R01082, EC 4.2.1.2). Catalysed by fumarate hydratase, class II: 111597361, 111597362, 111600993, 111600994.
* Crotonoyl-CoA <=> (S)-3-Hydroxybutanoyl-CoA. (S)-3-Hydroxybutanoyl-CoA <=> Crotonoyl-CoA + H2O (R03026, EC 4.2.1.17). Catalysed by enoyl-CoA hydratase: Echs1; enoyl-CoA hydratase / long-chain 3-hydroxyacyl-CoA dehydrogenase: Mtpalpha.
* Acetoacetyl-CoA <=> Acetyl-CoA. 2 Acetyl-CoA <=> CoA + Acetoacetyl-CoA (R00238, EC 2.3.1.9). Catalysed by acetyl-CoA C-acetyltransferase: Acat2 (111595390), Acat1 (111604033).
* Pyruvate <=> Oxaloacetate. ATP + Pyruvate + HCO3- <=> ADP + Orthophosphate + Oxaloacetate (R00344, EC 6.4.1.1). Catalysed by pyruvate carboxylase: 111600020, 111600143.
* Oxaloacetate <=> (S)-Malate. (S)-Malate + NAD+ <=> Oxaloacetate + NADH + H+ (R00342, EC 1.1.1.37). Catalysed by malate dehydrogenase: Mdh1 (111594730); malate dehydrogenase: Mdh2 (111595356), 111596571, 111600545, 111600595.
* 2-Oxoglutarate <=> Isocitrate. Isocitrate + NADP+ <=> 2-Oxoglutarate + CO2 + NADPH + H+ (R00267, EC 1.1.1.42). Catalysed by isocitrate dehydrogenase: Idh (111601572).
* Isocitrate <=> cis-Aconitate. Isocitrate <=> cis-Aconitate + H2O (R01900, EC 4.2.1.3). Catalysed by aconitate hydratase: mAcon1 (111599207), mAcon2 (111600276), Irp-1B (111601791).
* cis-Aconitate <=> Citrate. Citrate <=> cis-Aconitate + H2O (R01325, EC 4.2.1.3). Catalysed by aconitate hydratase: mAcon1, mAcon2, Irp-1B.
* Citrate <=> Acetyl-CoA. ATP + Citrate + CoA <=> ADP + Orthophosphate + Acetyl-CoA + Oxaloacetate (R00352, EC 2.3.3.8). Catalysed by ATP citrate (pro-S)-lyase: ATPCL (111594006).
* Oxaloacetate + Acetyl-CoA <=> Citrate. Citrate + CoA <=> Acetyl-CoA + H2O + Oxaloacetate (R00351, EC 2.3.3.1). Catalysed by citrate synthase: kdn (111602034).
* Isocitrate <=> Oxalosuccinate. Isocitrate + NADP+ <=> Oxalosuccinate + NADPH + H+ (R01899, EC 1.1.1.42). Catalysed by isocitrate dehydrogenase: Idh.
* Oxalosuccinate <=> 2-Oxoglutarate. Oxalosuccinate <=> 2-Oxoglutarate + CO2 (R00268, EC 1.1.1.42). Catalysed by isocitrate dehydrogenase: Idh.
* 2-Oxoglutarate <=> L-Glutamate. L-Glutamate + NADP+ + H2O <=> 2-Oxoglutarate + Ammonia + NADPH + H+ (R00248, EC 1.4.1.3). Catalysed by glutamate dehydrogenase (NAD(P)+): 111596601, 111596602, Gdh (111598274).
* Glutaryl-CoA <=> Crotonoyl-CoA. Glutaryl-CoA + Electron-transferring flavoprotein <=> Crotonoyl-CoA + Reduced electron-transferring flavoprotein + CO2 (R02488, EC 1.3.8.6). Catalysed by glutaryl-CoA dehydrogenase: 111596313.
* Glycine <=> L-Serine. 5,10-Methylenetetrahydrofolate + Glycine + H2O <=> Tetrahydrofolate + L-Serine (R00945, EC 2.1.2.1). Catalysed by glycine hydroxymethyltransferase: Shmt (111597309).
* L-Serine <=> Hydroxypyruvate. L-Serine + Glyoxylate <=> Hydroxypyruvate + Glycine (R00588, EC 2.6.1.45). Catalysed by alanine-glyoxylate transaminase / serine-glyoxylate transaminase / serine-pyruvate transaminase: Agxt (111596470).
* Hydroxypyruvate <=> D-Glycerate. D-Glycerate + NAD+ <=> Hydroxypyruvate + NADH + H+ (R01388, EC 1.1.1.81). Catalysed by glyoxylate/hydroxypyruvate reductase: 111596068, 111596101, 111598593.
* D-Glycerate <=> 2-Phospho-D-glycerate. D-Glycerate + ATP <=> 2-Phospho-D-glycerate + ADP (R08572, EC 2.7.1.165). Catalysed by glycerate 2-kinase: 111599340.
* 2-Phospho-D-glycerate <=> Phosphoenolpyruvate. 2-Phospho-D-glycerate <=> Phosphoenolpyruvate + H2O (R00658, EC 4.2.1.11). Catalysed by enolase 1/2/3: Eno (111596366).
* 5-Carboxy-2-pentenoyl-CoA <=> (3S)-3-Hydroxyadipyl-CoA. 5-Carboxy-2-pentenoyl-CoA + H2O <=> (3S)-3-Hydroxyadipyl-CoA (R06942, EC 4.2.1.17). Catalysed by enoyl-CoA hydratase: Echs1; enoyl-CoA hydratase / long-chain 3-hydroxyacyl-CoA dehydrogenase: Mtpalpha.
* Oxaloacetate <=> L-Aspartate. L-Aspartate + 2-Oxoglutarate <=> Oxaloacetate + L-Glutamate (R00355, EC 2.6.1.1). Catalysed by aspartate aminotransferase, cytoplasmic: 111597346, Got1 (111599987), 111605092; aspartate aminotransferase, mitochondrial: Got2 (111596302).
* Pyruvate <=> L-Alanine. L-Alanine + 2-Oxoglutarate <=> Pyruvate + L-Glutamate (R00258, EC 2.6.1.2). Catalysed by alanine transaminase: 111596884.
* Acetate <=> Acetyl-CoA. ATP + Acetate + CoA <=> AMP + Diphosphate + Acetyl-CoA (R00235, EC 6.2.1.1). Catalysed by acetyl-CoA synthetase: AcCoAS (111594356).
* Formate + Tetrahydrofolate <=> 10-Formyltetrahydrofolate. Tetrahydrofolate + Formate + ATP <=> ADP + Orthophosphate + 10-Formyltetrahydrofolate (R00943, EC 6.3.4.3). Catalysed by methylenetetrahydrofolate dehydrogenase (NADP+) / methenyltetrahydrofolate cyclohydrolase / formyltetrahydrofolate synthetase: pug (111597189).
* 10-Formyltetrahydrofolate <=> 5,10-Methenyltetrahydrofolate. 5,10-Methenyltetrahydrofolate + H2O <=> 10-Formyltetrahydrofolate + H+ (R01655, EC 3.5.4.9). Catalysed by methylenetetrahydrofolate dehydrogenase (NADP+) / methenyltetrahydrofolate cyclohydrolase / formyltetrahydrofolate synthetase: pug.
* 5,10-Methenyltetrahydrofolate <=> 5,10-Methylenetetrahydrofolate. 5,10-Methylenetetrahydrofolate + NADP+ <=> 5,10-Methenyltetrahydrofolate + NADPH (R01220, EC 1.5.1.5). Catalysed by methylenetetrahydrofolate dehydrogenase (NADP+) / methenyltetrahydrofolate cyclohydrolase / formyltetrahydrofolate synthetase: pug.
* (2R)-3-Sulfolactate <=> 3-Sulfopyruvate. (2R)-3-Sulfolactate + NAD+ <=> 3-Sulfopyruvate + NADH + H+ (R07136, EC 1.1.1.37). Catalysed by malate dehydrogenase: Mdh1; malate dehydrogenase: Mdh2, 111596571, 111600545, 111600595.
* 3-Oxopropanoate <=> Acetyl-CoA. 3-Oxopropanoate + CoA + NAD+ <=> Acetyl-CoA + CO2 + NADH + H+ (R00705, EC 1.2.1.18, 1.2.1.27). Catalysed by malonate-semialdehyde dehydrogenase (acetylating) / methylmalonate-semialdehyde dehydrogenase: 111593651.
* 3-Oxopropanoate <=> Acetyl-CoA. 3-Oxopropanoate + CoA + NADP+ <=> Acetyl-CoA + CO2 + NADPH + H+ (R00706, EC 1.2.1.18). Catalysed by malonate-semialdehyde dehydrogenase (acetylating) / methylmalonate-semialdehyde dehydrogenase: 111593651.
* D-Fructose 6-phosphate <=> D-Fructose 1,6-bisphosphate. ATP + D-Fructose 6-phosphate <=> ADP + D-Fructose 1,6-bisphosphate (R00756, EC 2.7.1.11). Catalysed by 6-phosphofructokinase 1: 111593725, 115483439.
* (S)-Malate <=> Pyruvate + CO2. (S)-Malate + NADP+ <=> Pyruvate + CO2 + NADPH + H+ (R00216, EC 1.1.1.40). Catalysed by malate dehydrogenase (oxaloacetate-decarboxylating)(NADP+): 111594119, 111594126, Men (111596553), Men-b (111598816).
* Sulfate <=> Adenylyl sulfate. ATP + Sulfate <=> Diphosphate + Adenylyl sulfate (R00529, EC 2.7.7.4). Catalysed by 3'-phosphoadenosine 5'-phosphosulfate synthase: Papss (111604423).
* Adenylyl sulfate <=> 3'-Phosphoadenylyl sulfate. ATP + Adenylyl sulfate <=> ADP + 3'-Phosphoadenylyl sulfate (R00509, EC 2.7.1.25). Catalysed by 3'-phosphoadenosine 5'-phosphosulfate synthase: Papss.
* Acetaldehyde <=> Acetate. Acetaldehyde + NAD+ + H2O <=> Acetate + NADH + H+ (R00710, EC 1.2.1.3). Catalysed by aldehyde dehydrogenase (NAD+): 111597763, Aldh (111600362), 111605487; aldehyde dehydrogenase family 7 member A1: Aldh7A1 (111604532).
* Glycolate <=> Glyoxylate. Glycolate + NADP+ <=> Glyoxylate + NADPH + H+ (R00465, EC 1.1.1.79). Catalysed by glyoxylate/hydroxypyruvate reductase: 111596068, 111596101, 111598593.
* Glycolate <=> Glyoxylate. Glycolate + Oxygen <=> Glyoxylate + Hydrogen peroxide (R00475, EC 1.1.3.15). Catalysed by (S)-2-hydroxy-acid oxidase: Hao (111596984), 111600028, 115483369.
* 3-Hydroxypropanoate <=> 3-Oxopropanoate. 3-Hydroxypropanoate + NAD+ <=> 3-Oxopropanoate + NADH + H+ (R01608, EC 1.1.1.59). Catalysed by 3-hydroxyisobutyrate/3-hydroxypropionate dehydrogenase: 111604074.
* Succinate <=> Succinyl-CoA. ITP + Succinate + CoA <=> IDP + Orthophosphate + Succinyl-CoA (R00727, EC 6.2.1.4). Catalysed by succinyl-CoA synthetase alpha subunit: Scsalpha1 (111601559), Scsalpha2 (111601892); succinyl-CoA synthetase beta subunit: ScsbetaG (111593088), ScsbetaA (111601401).
* Fumarate + Acetoacetate <=> 4-Fumarylacetoacetate. Acetoacetate + Fumarate <=> 4-Fumarylacetoacetate + H2O (R01364, EC 3.7.1.2). Catalysed by fumarylacetoacetase: Faa (111597529).
* Pyruvate <=> Phosphoenolpyruvate. ATP + Pyruvate <=> ADP + Phosphoenolpyruvate (R00200, EC 2.7.1.40). Catalysed by pyruvate kinase: 111594863, 111600999, 111601379, 111603597, 111603622.
* Pyruvate <=> Acetyl-CoA. Pyruvate + CoA + NAD+ <=> Acetyl-CoA + CO2 + NADH + H+ (R00209, EC 1.2.1.104). Catalysed by pyruvate dehydrogenase E1 component subunit alpha: 111595442, Pdha (111601818), 111601820; pyruvate dehydrogenase E1 component subunit beta: Pdhb (111598294); dihydrolipoyl dehydrogenase: 111603311; pyruvate dehydrogenase E2 component (dihydrolipoyllysine-residue acetyltransferase): muc (111600716).
* Succinate semialdehyde <=> Succinate. Succinate semialdehyde + NAD+ + H2O <=> Succinate + NADH + H+ (R00713, EC 1.2.1.24). Catalysed by succinate-semialdehyde dehydrogenase: Ssadh (111603016).
* Oxaloacetate <=> Phosphoenolpyruvate. GTP + Oxaloacetate <=> GDP + Phosphoenolpyruvate + CO2 (R00431, EC 4.1.1.32). Catalysed by phosphoenolpyruvate carboxykinase (GTP): 111594333, 111594334.
* Oxaloacetate <=> Phosphoenolpyruvate. ITP + Oxaloacetate <=> IDP + Phosphoenolpyruvate + CO2 (R00726, EC 4.1.1.32). Catalysed by phosphoenolpyruvate carboxykinase (GTP): 111594333, 111594334.
* L-Glutamate <=> L-Glutamine. 2 L-Glutamate + NAD+ <=> L-Glutamine + 2-Oxoglutarate + NADH + H+ (R00093, EC 1.4.1.14). Catalysed by glutamate synthase (NADH): 111605684.
* L-Glutamate <=> 2-Oxoglutarate. L-Glutamate + NAD+ + H2O <=> 2-Oxoglutarate + Ammonia + NADH + H+ (R00243, EC 1.4.1.3). Catalysed by glutamate dehydrogenase (NAD(P)+): 111596601, 111596602, Gdh.
* 2-Oxoglutarate <=> Succinyl-CoA. 2-Oxoglutarate + CoA + NAD+ <=> Succinyl-CoA + CO2 + NADH + H+ (R08549, EC 1.2.1.105). Catalysed by 2-oxoglutarate dehydrogenase E1 component: 111602885, Nc73EF (111603693); dihydrolipoyl dehydrogenase: 111603311; 2-oxoglutarate dehydrogenase E2 component (dihydrolipoamide succinyltransferase): 111593603, 111593608.
* L-Glutamate <=> 4-Aminobutanoate. L-Glutamate <=> 4-Aminobutanoate + CO2 (R00261, EC 4.1.1.15). Catalysed by glutamate decarboxylase: Gad1 (111597478).
* 4-Aminobutanoate <=> Succinate semialdehyde. 4-Aminobutanoate + 2-Oxoglutarate <=> Succinate semialdehyde + L-Glutamate (R01648, EC 2.6.1.19). Catalysed by 4-aminobutyrate aminotransferase / (S)-3-amino-2-methylpropionate transaminase: Gabat (111604296).
* L-Glutamate <=> L-Glutamyl-tRNA(Glu). tRNA(Glu) + L-Glutamate + ATP <=> L-Glutamyl-tRNA(Glu) + Diphosphate + AMP (R05578, EC 6.1.1.17). Catalysed by glutamyl-tRNA synthetase: GluRS-m (111604721); bifunctional glutamyl/prolyl-tRNA synthetase: GluProRS (111602782).
* 5-Aminolevulinate <=> Porphobilinogen. 2 5-Aminolevulinate <=> Porphobilinogen + 2 H2O (R00036, EC 4.2.1.24). Catalysed by porphobilinogen synthase: 111598766.
* Porphobilinogen <=> Hydroxymethylbilane. 4 Porphobilinogen + H2O <=> Hydroxymethylbilane + 4 Ammonia (R00084, EC 2.5.1.61). Catalysed by hydroxymethylbilane synthase: l(3)02640 (111605627).
* Hydroxymethylbilane <=> Uroporphyrinogen III. Hydroxymethylbilane <=> Uroporphyrinogen III + H2O (R03165, EC 4.2.1.75). Catalysed by uroporphyrinogen-III synthase: Uros1 (111603151).
* Isocitrate <=> 2-Oxoglutarate. Isocitrate + NAD+ <=> 2-Oxoglutarate + CO2 + NADH + H+ (R00709, EC 1.1.1.41). Catalysed by isocitrate dehydrogenase (NAD+): 111592744, 111594315, Idh3b (111594959), Idh3g (111596681), 111597448, 111600721, Idh3a (111603491).
* 3-Phospho-D-glycerate <=> 3-Phosphonooxypyruvate. 3-Phospho-D-glycerate + NAD+ <=> 3-Phosphonooxypyruvate + NADH + H+ (R01513, EC 1.1.1.95). Catalysed by D-3-phosphoglycerate dehydrogenase / 2-oxoglutarate reductase: 111592542.
* D-Ribose 5-phosphate <=> 5-Phospho-alpha-D-ribose 1-diphosphate. ATP + D-Ribose 5-phosphate <=> AMP + 5-Phospho-alpha-D-ribose 1-diphosphate (R01049, EC 2.7.6.1). Catalysed by ribose-phosphate pyrophosphokinase: Prps (111603732).
* L-2-Aminoadipate 6-semialdehyde <=> L-2-Aminoadipate. L-2-Aminoadipate 6-semialdehyde + NAD+ + H2O <=> L-2-Aminoadipate + NADH + H+ (R03102, EC 1.2.1.31). Catalysed by aldehyde dehydrogenase family 7 member A1: Aldh7A1.
* L-2-Aminoadipate 6-semialdehyde <=> L-2-Aminoadipate. L-2-Aminoadipate 6-semialdehyde + NADP+ + H2O <=> L-2-Aminoadipate + NADPH + H+ (R03103, EC 1.2.1.31). Catalysed by aldehyde dehydrogenase family 7 member A1: Aldh7A1.
* L-Serine <=> 5,10-Methylenetetrahydromethanopterin. L-Serine + 5,6,7,8-Tetrahydromethanopterin <=> 5,10-Methylenetetrahydromethanopterin + Glycine + H2O (R09099, EC 2.1.2.1). Catalysed by glycine hydroxymethyltransferase: Shmt.
* 2-Phospho-D-glycerate <=> 3-Phospho-D-glycerate (R01518, EC 5.4.2.11). Catalysed by 2,3-bisphosphoglycerate-dependent phosphoglycerate mutase: 111594451, 111603638, 111604560.
* alpha-D-Glucose 6-phosphate <=> beta-D-Fructose 6-phosphate (R02740, EC 5.3.1.9). Catalysed by glucose-6-phosphate isomerase: Pgi.
* Homogentisate <=> 4-Maleylacetoacetate. Homogentisate + Oxygen <=> 4-Maleylacetoacetate (R02519, EC 1.13.11.5). Catalysed by homogentisate 1,2-dioxygenase: hgo (111592539).
* 4-Maleylacetoacetate <=> 4-Fumarylacetoacetate (R03181, EC 5.2.1.2). Catalysed by maleylacetoacetate isomerase: 111593679, 111593686.
* 3-Fumarylpyruvate <=> Fumarate + Pyruvate. 3-Fumarylpyruvate + H2O <=> Fumarate + Pyruvate (R01085, EC 3.7.1.5). Catalysed by acylpyruvate hydrolase: 111601310.
* S-(Hydroxymethyl)glutathione <=> S-Formylglutathione. S-(Hydroxymethyl)glutathione + NAD+ <=> S-Formylglutathione + NADH + H+ (R06983, EC 1.1.1.284). Catalysed by S-(hydroxymethyl)glutathione dehydrogenase / alcohol dehydrogenase: Fdh (111603001).
* S-Formylglutathione <=> Formate. S-Formylglutathione + H2O <=> Formate + Glutathione (R00527, EC 3.1.2.12). Catalysed by S-formylglutathione hydrolase: 111601472.
* Xanthine <=> Urate. Xanthine + NAD+ + H2O <=> Urate + NADH + H+ (R02103, EC 1.17.1.4). Catalysed by xanthine dehydrogenase/oxidase: AOX2 (111593322), ry (111594552), AOX1 (111604826), 111604856.
* Urate <=> 5-Hydroxyisourate. Urate + Oxygen + H2O <=> 5-Hydroxyisourate + Hydrogen peroxide (R02106, EC 1.7.3.3). Catalysed by urate oxidase: Uro (111594568).
* 5-Hydroxyisourate <=> 5-Hydroxy-2-oxo-4-ureido-2,5-dihydro-1H-imidazole-5-carboxylate. 5-Hydroxyisourate + H2O <=> 5-Hydroxy-2-oxo-4-ureido-2,5-dihydro-1H-imidazole-5-carboxylate (R06601, EC 3.5.2.17). Catalysed by 5-hydroxyisourate hydrolase: 111597114.
* (S)-Allantoin <=> Allantoate. (S)-Allantoin + H2O <=> Allantoate (R02425, EC 3.5.2.5). Catalysed by allantoinase: 111593045.
* Ammonia <=> L-Glutamine. ATP + L-Glutamate + Ammonia <=> ADP + Orthophosphate + L-Glutamine (R00253, EC 6.3.1.2). Catalysed by glutamine synthetase: Gs1 (111595994), Gs2 (111601829).
* 1,3,7-Trimethyluric acid <=> 3,6,8-Trimethylallantoin. 1,3,7-Trimethyluric acid + Oxygen + 2 H2O <=> 3,6,8-Trimethylallantoin + CO2 + Hydrogen peroxide (R07981, EC 1.7.3.3). Catalysed by urate oxidase: Uro.
* 3'-Phosphoadenylyl sulfate <=> Adenylyl sulfate. 3'-Phosphoadenylyl sulfate + H2O <=> Adenylyl sulfate + Orthophosphate (R00508, EC 3.1.3.7). Catalysed by 3'(2'), 5'-bisphosphate nucleotidase: 111594819; Golgi-resident PAP phosphatase: 111596785.
* Sulfite <=> Sulfate. Sulfite + Oxygen + H2O <=> Sulfate + Hydrogen peroxide (R00533, EC 1.8.3.1). Catalysed by sulfite oxidase: shop (111594900).
* Hydrogen sulfide <=> S-Sulfanylglutathione. Hydrogen sulfide + Glutathione + Quinone <=> S-Sulfanylglutathione + Hydroquinone (R11929, EC 1.8.5.8). Catalysed by eukaryotic sulfide quinone oxidoreductase: Sqor (111597424).
* S-Sulfanylglutathione <=> Sulfite. S-Sulfanylglutathione + Oxygen + H2O <=> Glutathione + Sulfite (R08678, EC 1.13.11.18). Catalysed by sulfur dioxygenase: 111605397.
* Methanethiol <=> Hydrogen sulfide. Methanethiol + Oxygen + H2O <=> Hydrogen sulfide + Formaldehyde + Hydrogen peroxide (R01851, EC 1.8.3.4). Catalysed by methanethiol oxidase: 111594555.
* D-Glucose 1-phosphate <=> UDP-glucose. UTP + D-Glucose 1-phosphate <=> Diphosphate + UDP-glucose (R00289, EC 2.7.7.9). Catalysed by UTP--glucose-1-phosphate uridylyltransferase: UGP (111604754).
* UDP-glucose <=> UDP-glucuronate. UDP-glucose + H2O + 2 NAD+ <=> UDP-glucuronate + 2 NADH + 2 H+ (R00286, EC 1.1.1.22). Catalysed by UDPglucose 6-dehydrogenase: sgl (111601099).
* O-Phospho-L-serine <=> L-Serine. O-Phospho-L-serine + H2O <=> L-Serine + Orthophosphate (R00582, EC 3.1.3.3). Catalysed by phosphoserine phosphatase: aay (111603740).
* Ethanol <=> Acetaldehyde. Ethanol + NADP+ <=> Acetaldehyde + NADPH + H+ (R00746, EC 1.1.1.2). Catalysed by alcohol dehydrogenase (NADP+): 111594614.
* Ethanol <=> Acetaldehyde. Ethanol + NAD+ <=> Acetaldehyde + NADH + H+ (R00754, EC 1.1.1.1). Catalysed by alcohol dehydrogenase: 111603879, 115482919, 115482934; S-(hydroxymethyl)glutathione dehydrogenase / alcohol dehydrogenase: Fdh.
* D-Fructose <=> D-Fructose 1-phosphate. ATP + D-Fructose <=> ADP + D-Fructose 1-phosphate (R00866, EC 2.7.1.3). Catalysed by ketohexokinase: 111593110, 111593120, 111593132, 111601003, 111601005.
* D-Fructose 1-phosphate <=> Glycerone phosphate. D-Fructose 1-phosphate <=> Glycerone phosphate + D-Glyceraldehyde (R02568, EC 4.1.2.13). Catalysed by fructose-bisphosphate aldolase, class I: 111600241, 111600252.
* alpha-D-Glucose <=> beta-D-Glucose (R01602, EC 5.1.3.3). Catalysed by aldose 1-epimerase: 111596757, 111600460, 111600936, 111600995.
* beta-D-Glucose <=> beta-D-Glucose 6-phosphate. ATP + beta-D-Glucose <=> ADP + beta-D-Glucose 6-phosphate (R01600, EC 2.7.1.1). Catalysed by hexokinase: Hex-A (111592364), 111600255, 111600284, 111600285, 111600286, 111600287, 111600883, 115482804.
* beta-D-Glucose <=> beta-D-Glucose 6-phosphate. beta-D-Glucose + ADP <=> beta-D-Glucose 6-phosphate + AMP (R09086, EC 2.7.1.147). Catalysed by ADP-dependent glucokinase: 111600935, 115483747.
* alpha-D-Glucose <=> alpha-D-Glucose 6-phosphate. ATP + alpha-D-Glucose <=> ADP + alpha-D-Glucose 6-phosphate (R01786, EC 2.7.1.1). Catalysed by hexokinase: Hex-A, 111600255, 111600284, 111600285, 111600286, 111600287, 111600883, 115482804.
* alpha-D-Glucose <=> alpha-D-Glucose 6-phosphate. alpha-D-Glucose + ADP <=> alpha-D-Glucose 6-phosphate + AMP (R09085, EC 2.7.1.147). Catalysed by ADP-dependent glucokinase: 111600935, 115483747.
* D-Glucose 1-phosphate <=> alpha-D-Glucose 6-phosphate (R00959, EC 5.4.2.2). Catalysed by phosphoglucomutase: 111593093, Pgm1 (111596939); phosphoglucomutase / phosphopentomutase: 111600540.
* Butanoyl-CoA <=> Crotonoyl-CoA. Butanoyl-CoA + FAD <=> FADH2 + Crotonoyl-CoA (R01175, EC 1.3.8.1). Catalysed by butyryl-CoA dehydrogenase: Arc42 (111596695), 111604576.
* Benzoyl phosphate <=> Benzoate. Benzoyl phosphate + H2O <=> Benzoate + Orthophosphate (R01421, EC 3.6.1.7). Catalysed by acylphosphatase: 111593064, 111595040, 111597860, 111600678, 111603930, 111604793.
* Pyridoxamine <=> Pyridoxal. Pyridoxamine + H2O + Oxygen <=> Pyridoxal + Ammonia + Hydrogen peroxide (R01710, EC 1.4.3.5). Catalysed by pyridoxamine 5'-phosphate oxidase: 111602714, sgll (111602715).
* Pyridoxine <=> Pyridoxal. Pyridoxine + Oxygen <=> Pyridoxal + Hydrogen peroxide (R01711, EC 1.4.3.5). Catalysed by pyridoxamine 5'-phosphate oxidase: 111602714, sgll.
* L-Threonine <=> Glycine. L-Threonine <=> Glycine + Acetaldehyde (R00751, EC 4.1.2.48). Catalysed by threonine aldolase: 111605516.
* (S)-Lactate <=> Pyruvate. (S)-Lactate + NAD+ <=> Pyruvate + NADH + H+ (R00703, EC 1.1.1.27). Catalysed by L-lactate dehydrogenase: 111592299.
* 6-Hydroxyhexanoic acid <=> Adipate semialdehyde. 6-Hydroxyhexanoic acid + NADP+ <=> Adipate semialdehyde + NADPH + H+ (R05231, EC 1.1.1.2). Catalysed by alcohol dehydrogenase (NADP+): 111594614.
* 3-Hydroxy-3-(4-methylpent-3-en-1-yl)glutaryl-CoA <=> 7-Methyl-3-oxo-6-octenoyl-CoA. 3-Hydroxy-3-(4-methylpent-3-en-1-yl)glutaryl-CoA <=> 7-Methyl-3-oxo-6-octenoyl-CoA + Acetate (R08090, EC 4.1.3.4). Catalysed by hydroxymethylglutaryl-CoA lyase: 111598781.
* O-Phospho-L-serine <=> 3-Phosphonooxypyruvate. O-Phospho-L-serine + 2-Oxoglutarate <=> 3-Phosphonooxypyruvate + L-Glutamate (R04173, EC 2.6.1.52). Catalysed by phosphoserine aminotransferase: 111595231.
* Chloroacetaldehyde <=> Chloroacetic acid. Chloroacetaldehyde + NAD+ + H2O <=> Chloroacetic acid + NADH + H+ (R05286, EC 1.2.1.3). Catalysed by aldehyde dehydrogenase (NAD+): 111597763, Aldh, 111605487.
* trans-3-Chloro-2-propene-1-ol <=> trans-3-Chloroallyl aldehyde. trans-3-Chloro-2-propene-1-ol + NAD+ <=> trans-3-Chloroallyl aldehyde + NADH + H+ (R05233, EC 1.1.1.1). Catalysed by alcohol dehydrogenase: 111603879, 115482919, 115482934; S-(hydroxymethyl)glutathione dehydrogenase / alcohol dehydrogenase: Fdh.
* trans-3-Chloroallyl aldehyde <=> trans-3-Chloroacrylic acid. trans-3-Chloroallyl aldehyde + H2O <=> trans-3-Chloroacrylic acid + 2 H+ (R05237, EC 1.2.1.3). Catalysed by aldehyde dehydrogenase (NAD+): 111597763, Aldh, 111605487.
* cis-3-Chloro-2-propene-1-ol <=> cis-3-Chloroallyl aldehyde. cis-3-Chloro-2-propene-1-ol + NAD+ <=> cis-3-Chloroallyl aldehyde + NADH + H+ (R05234, EC 1.1.1.1). Catalysed by alcohol dehydrogenase: 111603879, 115482919, 115482934; S-(hydroxymethyl)glutathione dehydrogenase / alcohol dehydrogenase: Fdh.
* cis-3-Chloroallyl aldehyde <=> cis-3-Chloroacrylic acid. cis-3-Chloroallyl aldehyde + H2O <=> cis-3-Chloroacrylic acid + 2 H+ (R05238, EC 1.2.1.3). Catalysed by aldehyde dehydrogenase (NAD+): 111597763, Aldh, 111605487.
* 1-Hydroxymethylnaphthalene <=> 1-Naphthaldehyde. 1-Hydroxymethylnaphthalene + NAD+ <=> 1-Naphthaldehyde + NADH + H+ (R06917, EC 1.1.1.1). Catalysed by alcohol dehydrogenase: 111603879, 115482919, 115482934; S-(hydroxymethyl)glutathione dehydrogenase / alcohol dehydrogenase: Fdh.
* (2-Naphthyl)methanol <=> 2-Naphthaldehyde. (2-Naphthyl)methanol + NAD+ <=> 2-Naphthaldehyde + NADH + H+ (R06927, EC 1.1.1.1). Catalysed by alcohol dehydrogenase: 111603879, 115482919, 115482934; S-(hydroxymethyl)glutathione dehydrogenase / alcohol dehydrogenase: Fdh.

Other genes on the map:
* Amacr (111594705): alpha-methylacyl-CoA racemase [K01796; EC 5.1.99.4]

Modules complete in this genome:
* Pentose phosphate pathway (Pentose phosphate cycle) (M00004)
* Pentose phosphate pathway, oxidative phase, glucose-6P => ribulose-5P (M00006)
* Pentose phosphate pathway, non-oxidative phase, fructose-6P => ribose-5P (M00007)
